Benzoate degradation in Alcaligenes faecalis subsp faecalis NCIB 8687
Subsystem of AGORA2 Alcaligenes faecalis subsp faecalis NCIB 8687, a genome-scale metabolic model of Alcaligenes faecalis subsp faecalis NCIB 8687, version 2.01. It holds 8 reactions and 8 genes.

1. 2-Oxo-2,5-dihydrofuran-5-acetate delta3-delat2-isomerase (25K5O2AI), EC 5.3.3.4
   Muconolactone <=> 5-Oxo-4,5-dihydrofuran-2-acetate  (cytosol)
   Genes: g.24921.CDS.1280

2. 3-oxoadipate enol-lactone hydrolase (OXOAEL), EC 3.1.1.24
   5-Oxo-4,5-dihydrofuran-2-acetate + Water => 3-Oxoadipate + proton  (cytosol)
   Genes: g.24921.CDS.1801

3. 3-oxoadipyl-CoA thiolase (3OXCOAT), EC 2.3.1.174
   Coenzyme A + 3-Oxoadipyl-CoA => Acetyl-CoA + Succinyl-CoA  (cytosol)

4. benzoate 1,2-dioxygenase (BZ12DOX), EC 1.14.12.10
   benzoate + proton + Nicotinamide adenine dinucleotide - reduced + O2 => cis-1,2-dihydroxycyclohexa-3,5-diene-1-carboxylate + Nicotinamide adenine dinucleotide  (cytosol)
   Genes: ((g.24921.CDS.768)) or ((g.24921.CDS.395))

5. 1,2-dihydrodihydroxybenzoate dehydrogenase (BZDIOLDH), EC 1.3.1.25
   cis-1,2-dihydroxycyclohexa-3,5-diene-1-carboxylate + Nicotinamide adenine dinucleotide => Catechol + Carbon dioxide + proton + Nicotinamide adenine dinucleotide - reduced  (cytosol)
   Genes: g.24921.CDS.802

6. catechol 1,2-dioxygenase (CATDOX), EC 1.13.11.1
   Catechol + O2 => cis,cis-Muconate + proton  (cytosol)
   Genes: ((g.24921.CDS.1682)) or ((g.24921.CDS.1682))

7. muconate cycloisomerase (MUCCYCI), EC 5.5.1.1
   cis,cis-Muconate + proton <=> mucolactone  (cytosol)
   Genes: g.24921.CDS.2720 or g.24921.CDS.1327

8. Benzoate 1,2-dioxygenase, NADP (BZ12DOXy), EC 1.14.12.10
   benzoate + proton + Nicotinamide adenine dinucleotide phosphate - reduced + O2 => cis-1,2-dihydroxycyclohexa-3,5-diene-1-carboxylate + Nicotinamide adenine dinucleotide phosphate  (cytosol)
   Genes: ((g.24921.CDS.768)) or ((g.24921.CDS.395))

Genes: g.24921.CDS.1280, g.24921.CDS.768, g.24921.CDS.395, g.24921.CDS.802, g.24921.CDS.1682, g.24921.CDS.2720, g.24921.CDS.1327, g.24921.CDS.1801